One subsystem of Latilactobacillus_curvatus_ELA204092__testmultiplegenomes.RAST.fbamodel (TheMEMOLab/SalmonMicrobialGenomeAtlas_SMGA), a genome-scale metabolic model of Latilactobacillus curvatus: 4 reactions and 6 genes.
The model file names no subsystems; reactions are grouped by the subsystem or pathway that their identifiers have in BiGG, VMH, KEGG or MetaCyc, so a group may be only a fragment of its pathway.

1. D-Fructose 1-phosphate D-glyceraldehyde-3-phosphate-lyase, EC 4.1.2.13
   D-fructose-1-phosphate ⇌ Glycerone-phosphate + D-Glyceraldehyde  (cytosol_0)
   Genes: Latilactobacillus_curvatus_ELA204092__testmultiplegenomes.RAST.CDS.1588

2. Protein-N(pai)-phosphohistidine:sugar N(pai)-phosphotransferase, EC 2.7.1.69
   L-Sorbose + Protein N-pros-phosphohistidine ⇌ L-Sorbose 1P + Protein histidine  (cytosol_0)
   Genes: Latilactobacillus_curvatus_ELA204092__testmultiplegenomes.RAST.CDS.684 or Latilactobacillus_curvatus_ELA204092__testmultiplegenomes.RAST.CDS.1643 or Latilactobacillus_curvatus_ELA204092__testmultiplegenomes.RAST.CDS.1188

3. ATP:D-fructose-1-phosphate 6-phosphotransferase, EC 2.7.1.56
   ATP + D-fructose-1-phosphate → ADP + H+ + D-fructose-1,6-bisphosphate  (cytosol_0)
   Genes: Latilactobacillus_curvatus_ELA204092__testmultiplegenomes.RAST.CDS.1711

4. D-Mannose 6-phosphate 1,6-phosphomutase, EC 5.4.2.8
   D-mannose-6-phosphate ⇌ D-Mannose1-phosphate  (cytosol_0)
   Genes: Latilactobacillus_curvatus_ELA204092__testmultiplegenomes.RAST.CDS.357

Subsystem: Fructose and mannose metabolism